One subsystem of 1313.39228 (emmamglass/PATHGENN), a genome-scale metabolic model of an organism or community that the file does not name: 5 reactions and 6 genes.
The model file names no subsystems; reactions are grouped by the subsystem or pathway that their identifiers have in BiGG, VMH, KEGG or MetaCyc, so a group may be only a fragment of its pathway.
Identifiers like gah:GAH_01892 are KEGG genes, often of other species, which seem to stand in for this genome's matching genes.

reaction | equation | compartment | EC | gene rule | PMID
(2S)-Lactyl-2-Diphospho-5'-Guanosine:7,8-Didemethyl-8-Hydroxy-5-Deazariboflavin Lactylphosphotransferase | 7,8-didemethyl-8-hydroxy-5-deazariboflavin + lactyl-(2)-diphospho-(5')-guanosine → 10-[(2S,3S,4R)-5-{[(1S)-1-carboxylatoethyl phosphonato]oxy}-2,3,4-trihydroxypentyl]-8-hydroxy- 2,4-dioxo-2H,3H,4H,10H-pyrimido[4,5-b]quinolin-3-ide + H+ + GMP | cytosol | 2.7.8.28 | gah:GAH_01892 | -
5,10-methylenetetrahydromethanopterin:glycine hydroxymethyltransferase | H4MPT + L-Serine ⇌ 5,10-Methylenetetrahydromethanopterin + H2O + Glycine | cytosol | 2.1.2.-, 2.1.2.1 | snu:SPNA45_01319 or fnc:HMPREF0946_01282 | -
Fructose-Bisphosphate Aldolase, Putative | Glycerone-phosphate + Glyceraldehyde3-phosphate ⇌ D-fructose-1,6-bisphosphate | cytosol | 4.1.2.13 | spn:SP_0605 | -
Phosphofructokinase | ATP + D-fructose-6-phosphate ⇌ ADP + H+ + D-fructose-1,6-bisphosphate | cytosol | 2.7.1.11 | spx:SPG_0822 | -
D-Arabino-Hex-3-Ulose-6-Phosphate Isomerase | D-arabino-6-Phospho-hex-3-ulose ⇌ D-fructose-6-phosphate | cytosol | 5.3.1.27 | erb:A4V01_19470 | -

Subsystem: Methane metabolism